# Cardiolipin Biosynthesis CL(10:0/14:1(9Z)/20:1(13Z)/26:1(11Z)) (SMP0003908, PW004706)

Organism: Saccharomyces cerevisiae
Category: Metabolite Pathway / Metabolic

## Summary
The biosynthesis of cardiolipin (CL) begins in the endoplasmic reticulum. Glycerone phosphate interacts with an NADPH resulting in the release of NADP and glycerol 3-phosphate. Glycerol 3-phosphate reacts with glycerol-3-phosphate O-acyltransferase resulting in the release of 1-acyl-sn-glycerol 3-phosphate (lysophosphatidic acid or LysoPA). The resulting compound reacts with an acyl-CoA via lysophosphatidate acyltransferase, resulting in the release of a phosphatidic acid (PA or 1,2-diacyl-sn-glycerol 3-phosphate). Phosphatidic acid is transported to the mitochondrial outer membrane. Once in, it gets transported into the mitochondrial inner membrane. The phosphatidic acid reacts with cytidine triphosphate through a phosphatidate cytidyltransferase resulting in the release of a CDP-diacylglycerol (CDP-DG). The resulting compound reacts with a glycerol 3-phosphate through a CDP-diacylglycerol-glycerol-3-phosphate 3-phosphatidyltransferase resulting in the release of cytidine monophosphate and phosphatidylglycerophosphate (PGP). PGP reacts with phosphatidylglycerophosphatase GEP4 resulting in the release of phosphatidylglycerol (PG). PG reacts with a CDP-DG through a cardiolipin synthase resulting in the release of CL and cytidine monophosphate. Cardiolipin remodelling begins with the removal of an acyl chain to form 1-monolysocardiolipin (1-MLCL) via the lipase Cld1p. This is followed by the enzyme Taz1p transferring an acyl chain from a phospholipid (e.g. phosphatidylcholine) to reform cardiolipin.

## Proteins
Glycerol-3-phosphate O-acyltransferase 2 (GPT2, P36148); Glycerol-3-phosphate O-acyltransferase 1 (SCT1, P32784); acyl-CoA:lyso-phospholipid acyltransferase (ALE1, Q08548); Probable 1-acyl-sn-glycerol-3-phosphate acyltransferase (SLC1, P33333); Lipase 4 (TGL4, P36165); Lysophosphatidic acid:oleoyl-CoA acyltransferase 1 (LOA1, Q06508); Lipase 5 (TGL5, Q12043); CDP-diacylglycerol--glycerol-3-phosphate 3-phosphatidyltransferase (PGS1, P25578); Phosphatidate cytidylyltransferase, mitochondrial (TAM41, P53230); Phosphatidylglycerophosphatase GEP4, mitochondrial (GEP4, P38812); Protein UPS1, mitochondrial (UPS1, Q05776); Mitochondrial distribution and morphology protein 34 (MDM34, P53083); Phosphatidate cytidylyltransferase (CDS1, P38221); Mitochondrial distribution and morphology protein 35 (MDM35, O60200); Maintenance of mitochondrial morphology protein 1 (MMM1, P41800); Mitochondrial distribution and morphology protein 10 (MDM10, P18409); Mitochondrial distribution and morphology protein 12 (MDM12, Q92328); Cardiolipin synthase (CMP-forming) (CRD1, Q07560); lipase Cldp1 (CENPK1137D_3078, N1P9W4); transacylase Taz1p (CENPK1137D_1833, N1NWI7)

## Metabolites
(2E)-Hexadecenoyl-CoA; 1-MLCL(0:0/10:0/14:1(9Z)/20:1(13Z)); 1-palmitoylglycerol 3-phosphate; 2-MLCL(16:0/16:0/16:0/0:0); CDP-DG(10:0/14:1(9Z)); CDP-DG(20:1(13Z)/26:1(11Z)); CL(10:0/14:1(9Z)/20:1(13Z)/26:1(11Z)); Coenzyme A; Cytidine monophosphate; Cytidine triphosphate; Glycerol 3-phosphate; Glycerone phosphate; Hydrogen Ion; NADP; NADPH; PA(10:0/14:1(9Z)); PG(16:0/16:0); PGP(16:0/16:0); Palmityl-CoA; Phosphate; Pyrophosphate; Water

## Steps
1. Hydrogen Ion + Glycerone phosphate + NADPH => NADP + Glycerol 3-phosphate
2. (2E)-Hexadecenoyl-CoA + Glycerol 3-phosphate => Coenzyme A + 1-palmitoylglycerol 3-phosphate; enzyme: Glycerol-3-phosphate O-acyltransferase (GPT2, SCT1)
3. Palmityl-CoA + 1-palmitoylglycerol 3-phosphate => Coenzyme A + PA(10:0/14:1(9Z)); enzyme: oleoyl-CoA: lysophosphatidate acyltransferase (LOA1, ALE1, TGL4, SLC1, TGL5)
4. Transport: PA(10:0/14:1(9Z)) [Endoplasmic Reticulum] => PA(10:0/14:1(9Z)) [Mitochondrial Outer Membrane]; transporter: ERMES COMPLEX (MMM1, MDM12, MDM10, MDM34)
5. Transport: PA(10:0/14:1(9Z)) [Mitochondrial Outer Membrane] => PA(10:0/14:1(9Z)) [Inner Membrane]; transporter: Ups1/Mdm35p heterodimer (UPS1, MDM35)
6. Cytidine triphosphate + PA(10:0/14:1(9Z)) + Hydrogen Ion => CDP-DG(10:0/14:1(9Z)) + Pyrophosphate; enzyme: Phosphatidate cytidylyltransferase (CDS1, TAM41); EC 2.7.7.41
7. CDP-DG(10:0/14:1(9Z)) + Glycerol 3-phosphate => Cytidine monophosphate + PGP(16:0/16:0) + Hydrogen Ion; enzyme: CDP-diacylglycerol--glycerol-3-phosphate 3-phosphatidyltransferase (PGS1); EC 2.7.8.5
8. Water + PGP(16:0/16:0) => PG(16:0/16:0) + Phosphate; enzyme: Phosphatidylglycerophosphatase GEP4, mitochondrial (GEP4); EC 3.1.3.27
9. PG(16:0/16:0) + CDP-DG(20:1(13Z)/26:1(11Z)) => Cytidine monophosphate + Hydrogen Ion + CL(10:0/14:1(9Z)/20:1(13Z)/26:1(11Z)); enzyme: Cardiolipin synthase (CMP-forming) (CRD1); EC 2.7.8.41
10. CL(10:0/14:1(9Z)/20:1(13Z)/26:1(11Z)) => CL(10:0/14:1(9Z)/20:1(13Z)/26:1(11Z)) (the change is not specified)
11. CL(10:0/14:1(9Z)/20:1(13Z)/26:1(11Z)) => 1-MLCL(0:0/10:0/14:1(9Z)/20:1(13Z)); enzyme: lipase Cldp1 (CENPK1137D_3078)
12. 1-MLCL(0:0/10:0/14:1(9Z)/20:1(13Z)) => 2-MLCL(16:0/16:0/16:0/0:0)
13. 2-MLCL(16:0/16:0/16:0/0:0) => 2-MLCL(16:0/16:0/16:0/0:0) (the change is not specified)
14. 2-MLCL(16:0/16:0/16:0/0:0) => CL(10:0/14:1(9Z)/20:1(13Z)/26:1(11Z)); enzyme: transacylase Taz1p (CENPK1137D_1833)

## References
PMID 8196651, PMID 7961476, PMID 15210723, PMID 7476212, PMID 8789261, PMID 9169874, PMID 11544256, PMID 8196765, PMID 24374639, PMID 7608137, PMID 1332308, PMID 8972579, PMID 8203164